One subsystem of 676.375 (emmamglass/ProbioticsAndWomensHealth), a genome-scale metabolic model of Vibrio fluvialis: 12 reactions and 16 genes.
The model file names no subsystems; reactions are grouped by the subsystem or pathway that their identifiers have in BiGG, VMH, KEGG or MetaCyc, so a group may be only a fragment of its pathway.
Identifiers like mol:YLM1_0219 are KEGG genes, often of other species, which seem to stand in for this genome's matching genes.

1. carbon-monoxide,water:ferredoxin oxidoreductase, EC 1.2.7.4
   Reducedferredoxin + CO2 + 3 H+ ⇌ Oxidizedferredoxin + H2O + CO  (cytosol)
   Genes: mol:YLM1_0219 or dca:Desca_0852

2. 5,10-methylenetetrahydromethanopterin:glycine hydroxymethyltransferase, EC 2.1.2.-, 2.1.2.1
   H4MPT + L-Serine ⇌ 5,10-Methylenetetrahydromethanopterin + H2O + Glycine  (cytosol)
   Genes: vfl:AL536_16475 or vfl:AL536_01850

3. Fructose-Bisphosphate Aldolase, Putative, EC 4.1.2.13
   Glycerone-phosphate + Glyceraldehyde3-phosphate ⇌ D-fructose-1,6-bisphosphate  (cytosol)
   Genes: vfl:AL536_18375

4. Fructose-1,6-Bisphosphatase, Putative / D-Fructose-1,6-Bisphosphate 1-Phosphohydrolase, Putative / Fbpase, Putative, EC 3.1.3.11
   D-fructose-1,6-bisphosphate + H2O ⇌ D-fructose-6-phosphate + Phosphate  (cytosol)
   Genes: vfl:AL536_21555 or vfl:AL536_22250

5. Phosphofructokinase, EC 2.7.1.11
   ATP + D-fructose-6-phosphate ⇌ ADP + H+ + D-fructose-1,6-bisphosphate  (cytosol)
   Genes: vfl:AL536_21550

6. rxn07849, EC 1.2.99.5
   Formylmethanofuran + H2O ⇌ Methanofuran + Formate  (cytosol)
   Genes: afg:AFULGI_00004370

7. S-FORMYLGLUTATHIONE-HYDROLASE-RXN, EC 3.1.2.12
   S-Formylglutathione + H2O ⇌ GSH + Formate + H+  (cytosol)
   Genes: vfl:AL536_16735 or buj:BurJV3_3423

8. Formate dehydrogenase (NADP+), EC 1.17.1.10, 1.2.1.43
   NADP + Formate → NADPH + CO2  (cytosol)
   Genes: dal:Dalk_2596

9. (2S)-Lactyl-2-Diphospho-5'-Guanosine:7,8-Didemethyl-8-Hydroxy-5-Deazariboflavin Lactylphosphotransferase, EC 2.7.8.28
   7,8-didemethyl-8-hydroxy-5-deazariboflavin + lactyl-(2)-diphospho-(5')-guanosine → 10-[(2S,3S,4R)-5-{[(1S)-1-carboxylatoethyl phosphonato]oxy}-2,3,4-trihydroxypentyl]-8-hydroxy- 2,4-dioxo-2H,3H,4H,10H-pyrimido[4,5-b]quinolin-3-ide + H+ + GMP  (cytosol)
   Genes: mhz:Metho_2233

10. RXN-2962, EC 1.-.-.-, 1.1.1.284
   S-(Hydroxymethyl)glutathione + NAD ⇌ NADH + H+ + S-Formylglutathione  (cytosol)
   Genes: vfl:AL536_16730

11. Methylamine:L-glutamate N-methyltransferase, EC 2.1.1.21
   Methanamine + L-Glutamate ⇌ N-Methyl-L-glutamate + NH3  (cytosol)
   Genes: pdc:CDIF630_00947

12. L-glutamate:coenzyme gamma-F420-2 (ADP-forming), EC 6.3.2.32
   Coenzyme F420 + ATP + L-Glutamate → 5-O-({[(2S)-1-{[(1S)-1-carboxylato-4-{[(1S)-1-carboxylato-4-{[(1S)-1,3-dicarboxylatopropyl]amino}-4-oxobutyl]amino}-4-oxobutyl]amino}-1-oxopropan-2-yl]oxy}phosphinato)-1-deoxy-1-(8-hydroxy-2,4-dioxo-2H-pyrimido[4,5-b]quinolin-3-id-10(4H)-yl)-D-ribitol + ADP + Phosphate + H+  (cytosol)
   Genes: mls:MSLAZ_0946

Subsystem: Methane metabolism